UTP and CTP dephosphorylation II in Flavonifractor plautii
Subsystem of YL31 (AGStecher/OMM12-Resource), a genome-scale metabolic model of Flavonifractor plautii. It holds 7 reactions and 10 genes.

reaction | equation | compartment | EC | gene rule | PMID
ATP phosphohydrolase (protein-secreting) | H2O + ATP → Phosphate + H+ + ADP | cytosol | 7.1.2.2, 3.6.3.14 | ((QQR05040_1 or QQR05114_1 or QQR07671_1 or QQR07734_1) and QQR05116_1) or QQR04341_1 or QQR04869_1 or QQR05508_1 or QQR06200_1 | -
UTP phosphohydrolase | H2O + UTP → Phosphate + H+ + UDP | cytosol | 3.6.1.15 | - | -
GTP phosphohydrolase (vesicle-releasing) | H2O + GTP → Phosphate + H+ + GDP | cytosol | 3.6.1.15 | - | -
UTP:ammonia ligase(ADP-forming) | NH3 + ATP + UTP → Phosphate + 2 H+ + ADP + CTP | cytosol | 6.3.4.2 | QQR05564_1 | -
CTP phosphohydrolase | H2O + CTP → Phosphate + H+ + CDP | cytosol | 3.6.1.15 | - | -
UTP:L-glutamine amido-ligase (ADP-forming) | H2O + ATP + L-Glutamine + UTP → Phosphate + 2 H+ + ADP + L-Glutamate + CTP | cytosol | 6.3.4.2 | QQR05564_1 | -
ITP phosphohydrolase | H2O + ITP → Phosphate + H+ + IDP | cytosol | 3.6.1.15 | - | -